Path2Models BMID000000141087: Caprolactam degradation
Organism: Streptococcus salivarius (strain CCHSS3)
1 reaction.
The model assigns no subsystems; reactions are grouped by the KEGG pathway of their KEGG reaction, so a group may be only a fragment of its pathway. Arrows are two-way because the pipeline did not curate directions.

1. (S)-3-hydroxyacyl-CoA:NAD+ oxidoreductase (MNXR60328_i), EC 1.1.1.157, 1.1.1.35
   H(+) + NADH(2-) + 3-oxoadipyl-CoA(5-) ⇌ 3-hydroxyadipyl-CoA + NAD(+)  (intracellular)